EMBL GEMs Leuconostoc carnosum JB16: Folate Metabolism
Organism: Leuconostoc carnosum JB16
11 reactions and 7 genes.
The model file names no subsystems; reactions are grouped by the subsystem or pathway that their identifiers have in BiGG, VMH, KEGG or MetaCyc, so a group may be only a fragment of its pathway.

1. Dihydrofolate reductase (DHFOR2)
   7,8-Dihydrofolate + NADP+ <=> NADPH + Folate  (cytosol)
   Genes: WP_014974441.1

2. Formate-tetrahydrofolate ligase (FTHFLi), EC 6.3.4.3
   ATP + Formate + 5,6,7,8-Tetrahydrofolate => 10-Formyltetrahydrofolate + ADP + Phosphate  (cytosol)
   Genes: Q5R05_RS02525 [WP_014973935_1] or WP_014974513.1

3. Methenyltetrahydrofolate cyclohydrolase (MTHFC), EC 3.5.4.9
   H2O + 5,10-Methenyltetrahydrofolate <=> 10-Formyltetrahydrofolate + H+  (cytosol)
   Genes: Q5R05_RS02525 [WP_014973935_1] or WP_014974513.1

4. Glycolaldehyde dehydrogenase (GCALDD), EC 1.2.1.21
   Glycolaldehyde + H2O + NAD+ => Glycolate + 2 H+ + NADH  (cytosol)

5. Methylenetetrahydrofolate dehydrogenase (NADP) (MTHFD), EC 1.5.1.5
   5,10-Methylenetetrahydrofolate + NADP+ <=> 5,10-Methenyltetrahydrofolate + NADPH  (cytosol)
   Genes: Q5R05_RS02525 [WP_014973935_1]

6. Tetrahydrofolate aminomethyltransferase (THFAT), EC 2.1.2.10
   H2O + 5,10-Methenyltetrahydrofolate => 5-Formyltetrahydrofolate + H+  (cytosol)
   Genes: glyA [WP_014974414_1]

7. Aminomethyltransferase (FOMETRi), EC 2.1.2.10
   5-Formyltetrahydrofolate + H+ => H2O + 5,10-Methenyltetrahydrofolate  (cytosol)
   Genes: Q5R05_RS09330 [WP_010277786_1]

8. 5 formethyltetrahydrofolate cyclo ligase (FTHFCL), EC 6.3.3.2
   5-Formyltetrahydrofolate + ATP => ADP + 5,10-Methenyltetrahydrofolate + Phosphate  (cytosol)
   Genes: WP_014974413.1

9. 5,10-methylenetetrahydrofolate reductase (NADH) (MTHFR2), EC 1.5.1.20
   2 H+ + 5,10-Methylenetetrahydrofolate + NADH => 5-Methyltetrahydrofolate + NAD+  (cytosol)
   Genes: WP_014974570.1

10. 5,10-methylenetetrahydrofolate reductase (NADH) (MTHFR2_1), EC 1.5.1.20
   H+ + 5,10-Methylenetetrahydrofolate + NADH => 5-Methyltetrahydrofolate + NAD+  (cytosol)
   Genes: WP_014974570.1

11. 5 10 methylenetetrahydrofolatereductase  NADPH (MTHFR3), EC 1.5.1.20
   2 H+ + 5,10-Methylenetetrahydrofolate + NADPH => 5-Methyltetrahydrofolate + NADP+  (cytosol)
   Genes: WP_014974570.1

Genes: WP_014974441.1, Q5R05_RS09330, WP_014974413.1, Q5R05_RS02525, WP_014974513.1, WP_014974570.1, glyA